Lysine metabolism in Enterococcus durans ERR2230121
Subsystem of AGORA2 Enterococcus durans ERR2230121, a genome-scale metabolic model of Enterococcus durans ERR2230121, version 2.01. It holds 5 reactions and 3 genes.

1. N-acetyl-L,L-diaminopimelate deacetylase, EC 3.5.1.47
   H2O + N6-Acetyl-LL-2,6-diaminoheptanedioate ⇌ LL-2,6-Diaminoheptanedioate + Acetate  (cytosol)
   Genes: ERR2230121.contigs.RAST.CDS.1972

2. diaminopimelate epimerase, EC 5.1.1.7
   LL-2,6-Diaminoheptanedioate ⇌ meso-2,6-Diaminoheptanedioate  (cytosol)
   Genes: ERR2230121.contigs.RAST.CDS.1966

3. diaminopimelate decarboxylase, EC 4.1.1.20
   meso-2,6-Diaminoheptanedioate + H+ → CO2 + L-lysine  (cytosol)
   Genes: ERR2230121.contigs.RAST.CDS.1965

4. lysine decarboxylase, EC 4.1.1.18
   H+ + L-lysine → 1,5-Diaminopentane + CO2  (cytosol)

5. L-2-Amino-6-oxopimelate conversion to 2,3,4,5-Tetrahydrodipicolinate (spontaneous)
   L-2-Amino-6-oxopimelate → H2O + H+ + 2,3,4,5-Tetrahydrodipicolinate  (cytosol)

Genes: ERR2230121.contigs.RAST.CDS.1972, ERR2230121.contigs.RAST.CDS.1965, ERR2230121.contigs.RAST.CDS.1966